AGORA2 Enterococcus faecalis 7330948 5: Vitamin B2 metabolism
Organism: Enterococcus faecalis 7330948 5
6 reactions and 7 genes.

reaction | equation | compartment | EC | gene rule | PMID
Ferroxidase | 4 Fe2+ + 4 H+ + O2 -> 4 Fe3+ + 2 H2O | cytosol | 1.16.3.1 | QA3_RS14465 or QA3_RS12020 | -
GTP diphosphokinase | ATP + GTP -> AMP + Guanosine 3-diphosphate 5-triphosphate + H+ | cytosol | 2.7.6.5 | QA3_RS07345 or QA3_RS09725 | -
5-Nucleotidase (dTMP) | H2O + NMN -> phosphate + N-Ribosylnicotinamide | cytosol | 3.1.3.35, 3.1.3.5, 3.1.3.89 | QA3_RS16440 | -
pyrimidine phosphatase | 5-Amino-6-(5-phosphoribitylamino)uracil + H2O -> 4-(1-D-Ribitylamino)-5-aminouracil + phosphate | cytosol | 3.1.3.- | 1151204.3.2103.peg | -
Riboflavin Kinase | ATP + Riboflavin -> ADP + FMN + H+ | cytosol | 2.7.1.26 | 1151204.3.234_17_19.peg | -
FMN Adenylyltransferase | ATP + FMN + H+ -> FAD + Diphosphate | cytosol | 2.7.7.2 | 1151204.3.234_17_19.peg | -

Genes: QA3_RS14465, QA3_RS12020, 1151204.3.234_17_19.peg, QA3_RS07345, QA3_RS09725, QA3_RS16440, 1151204.3.2103.peg